A KEGG organism pathway
Organism: Pseudomonas sp. DY-1 (Prokaryotes > Bacteria > other Gammaproteobacteria > Pseudomonas)
Derived from the reference map by orthology, which does not show that the pathway is active here.
Only part of this genome's gene assignments is listed here.

[Reactions]
  4-Phospho-L-aspartate => L-Aspartate 4-semialdehyde. L-Aspartate 4-semialdehyde + Orthophosphate + NADP+ <=> 4-Phospho-L-aspartate + NADPH + H+ (R02291, EC 1.2.1.11). Catalysed by aspartate-semialdehyde dehydrogenase: asd (D6Z43_09935).
  2,3,4,5-Tetrahydrodipicolinate => N-Succinyl-2-L-amino-6-oxoheptanedioate. Succinyl-CoA + 2,3,4,5-Tetrahydrodipicolinate + H2O <=> CoA + N-Succinyl-2-L-amino-6-oxoheptanedioate (R04365, EC 2.3.1.117). Catalysed by 2,3,4,5-tetrahydropyridine-2,6-dicarboxylate N-succinyltransferase: dapD (D6Z43_25945).

The pathway described above: Lysine biosynthesis - Pseudomonas sp. DY-1
KEGG pathway psdy00300
Class: Metabolism > Amino acid metabolism

[Modules complete in this genome]
  Lysine biosynthesis, succinyl-DAP pathway, aspartate => lysine (M00016)
